Cardiolipin Biosynthesis CL(18:2(9Z,12Z)/16:1(9Z)/22:6(4Z,7Z,10Z,13Z,16Z,19Z)/20:2(11Z,14Z)) (PW300596)

Organism: Mus musculus
Category: Metabolic
Propagated by homology from PW218888

Description
Cardiolipin (CL) is an important component of the inner mitochondrial membrane where it constitutes about 20% of the total lipid composition. It is essential for the optimal function of numerous enzymes that are involved in mitochondrial energy metabolism (Wikipedia). Cardiolipin biosynthesis occurs mainly in the mitochondria, but there also exists an alternative synthesis route for CDP-diacylglycerol that takes place in the endoplasmic reticulum. This second route may supplement this pathway. All membrane-localized enzymes are coloured dark green in the image. First, dihydroxyacetone phosphate (or glycerone phosphate) from glycolysis is used by the cytosolic enzyme glycerol-3-phosphate dehydrogenase [NAD(+)] to synthesize sn-glycerol 3-phosphate. Second, the mitochondrial outer membrane enzyme glycerol-3-phosphate acyltransferase esterifies an acyl-group to the sn-1 position of sn-glycerol 3-phosphate to form 1-acyl-sn-glycerol 3-phosphate (lysophosphatidic acid or LPA). Third, the enzyme 1-acyl-sn-glycerol-3-phosphate acyltransferase converts LPA into phosphatidic acid (PA or 1,2-diacyl-sn-glycerol 3-phosphate) by esterifying an acyl-group to the sn-2 position of the glycerol backbone. PA is then transferred to the inner mitochondrial membrane to continue cardiolipin synthesis. Fourth, magnesium-dependent phosphatidate cytidylyltransferase catalyzes the conversion of PA into CDP-diacylglycerol. Fifth, CDP-diacylglycerol--glycerol-3-phosphate 3-phosphatidyltransferase synthesizes phosphatidylglycerophosphate (PGP). Sixth, phosphatidylglycerophosphatase and protein-tyrosine phosphatase dephosphorylates PGP to form phosphatidylglycerol (PG). Last, cardiolipin synthase catalyzes the synthesis of cardiolipin by transferring a phosphatidyl group from a second CDP-diacylglycerol to PG. It requires a divalent metal cation cofactor.

Reactions among these elements
1. Dihydroxyacetone phosphate + NADH => Glycerol 3-phosphate + NAD; catalysed by Glycerol-3-phosphate dehydrogenase [NAD(+)], cytoplasmic (Gpd1)
2. Linoleoyl-CoA + Glycerol 3-phosphate => Coenzyme A + LysoPA(18:2(9Z,12Z)/0:0); catalysed by Glycerol-3-phosphate acyltransferase (Gpam), glycerol-3-phosphate acyltransferase
3. LysoPA(18:2(9Z,12Z)/0:0) + Palmitoleyl-CoA => PA(18:2(9Z,12Z)/16:1(9Z)) + Coenzyme A; catalysed by 1-Acyl-sn-glycerol-3-phosphate acyltransferase epsilon (Agpat5)
4. Cytidine triphosphate + PA(18:2(9Z,12Z)/16:1(9Z)) => Pyrophosphate + CDP-DG(18:2(9Z,12Z)/16:1(9Z)); catalysed by Phosphatidate cytidylyltransferase 2 (Cds2)
5. CDP-DG(18:2(9Z,12Z)/16:1(9Z)) + Glycerol 3-phosphate => PGP(18:2(9Z,12Z)/16:1(9Z)) + Cytidine monophosphate; catalysed by CDP-diacylglycerol--glycerol-3-phosphate 3-phosphatidyltransferase, mitochondrial (Pgs1)

Proteins
Glycerol-3-phosphate dehydrogenase [NAD(+)], cytoplasmic (Gpd1, P13707); Glycerol-3-phosphate dehydrogenase [NAD(+)], cytoplasmic (Gpd1, Q5DTS5); 1-Acyl-sn-glycerol-3-phosphate acyltransferase epsilon (Agpat5, Q9D1E8); 1-acyl-sn-glycerol-3-phosphate acyltransferase epsilon (Agpat5, Q8CGN6); Phosphatidate cytidylyltransferase 2 (Cds2, Q99L43); Phosphatidate cytidylyltransferase 2 (Cds2, Q6NSU1); CDP-diacylglycerol--glycerol-3-phosphate 3-phosphatidyltransferase, mitochondrial (Pgs1, Q8BHF7); CDP-diacylglycerol--glycerol-3-phosphate 3-phosphatidyltransferase, mitochondrial (Pgs1, Q8R4R7); Phosphatidylglycerophosphatase and protein-tyrosine phosphatase 1 (Ptpmt1, Q66GT5); Phosphatidylglycerophosphatase and protein-tyrosine phosphatase 1 (Ptpmt1, Q9D622); Glycerol-3-phosphate acyltransferase; Cardiolipin synthase

Genes in the diagram
Gpam, Crls1

Metabolites
CDP-DG(18:2(9Z,12Z)/16:1(9Z)); CDP-DG(22:6(4Z,7Z,10Z,13Z,16Z,19Z)/20:2(11Z,14Z)); Coenzyme A; Cytidine monophosphate; Cytidine triphosphate; Dihydroxyacetone phosphate; Glycerol 3-phosphate; Hydrogen Ion; Linoleoyl-CoA; LysoPA(18:2(9Z,12Z)/0:0); NAD; NADH; PA(18:2(9Z,12Z)/16:1(9Z)); Palmitoleyl-CoA; PG(16:0/16:0); PGP(18:2(9Z,12Z)/16:1(9Z)); Phosphate; Pyrophosphate; Water